AGORA2 Escherichia coli SE15: ROS detoxification
Organism: Escherichia coli SE15
3 reactions and 6 genes.

reaction | equation | compartment | EC | gene rule | PMID
Superoxide Dismutase | 2 H+ + 2 superoxide → Hydrogen peroxide + O2 | cytosol | 1.15.1.1 | ECSF_RS20040 or ECSF_RS08050 or ECSF_RS08000 | -
hydrogen peroxide reductase (thioredoxin) | Hydrogen peroxide + Reduced thioredoxin → 2 H2O + Oxidized thioredoxin | cytosol | 1.11.1.7 | ECSF_RS19235 | -
Hydrogen-Peroxide:Hydrogen-Peroxide Oxidoreductase Ec:1.11.1.6 | 2 Hydrogen peroxide → 2 H2O + O2 | cytosol | 1.11.1.6 | ECSF_RS08440 or ECSF_RS20225 | -

Genes: ECSF_RS20040, ECSF_RS08050, ECSF_RS08000, ECSF_RS19235, ECSF_RS08440, ECSF_RS20225